akk_GCF_018847015.1 (Zhangjyfree/fast-mic-manuscript): 8-amino-7-oxononanoate biosynthesis IV
Organism: an organism or community that the file does not name
59 reactions and 7 genes.

1. 6-Carboxyhexanoyl-CoA:L-alanine C-carboxyhexanoyltransferase (decarboxylating), EC 2.3.1.47
   H+ + L-Alanine + Pimeloyl-CoA => CO2 + CoA + 8-Amino-7-oxononanoate  (cytosol)
   Genes: NZ_CP072018_1_1877 or NZ_CP072018_1_399

2. Dodecanoyl-[acyl-carrier protein]:malonyl-CoA C-acyltransferase(decarboxylating, oxoacyl- and enoyl-reducing), EC 2.3.1.85, 2.3.1.86
   H+ + NADH + (2E)-Dodecenoyl-[acp] => NAD + Dodecanoyl-ACP  (cytosol)
   Genes: NZ_CP072018_1_101 or NZ_CP072018_1_254 or NZ_CP072018_1_751

3. (3R)-3-Hydroxybutanoyl-[acyl-carrier-protein] hydro-lyase, EC 4.2.1.59
   (R)-3-Hydroxybutanoyl-[acyl-carrier protein] => H2O + But-2-enoyl-[acyl-carrier protein]  (cytosol)
   Genes: NZ_CP072018_1_2299

4. Butyryl-[acyl-carrier protein]:malonyl-CoA C-acyltransferase(decarboxylating, oxoacyl- and enoyl-reducing), EC 2.3.1.85, 2.3.1.86
   H+ + NADH + But-2-enoyl-[acyl-carrier protein] => NAD + Butyryl-ACP  (cytosol)
   Genes: NZ_CP072018_1_101 or NZ_CP072018_1_254 or NZ_CP072018_1_751

5. 3-hydroxyacyl-[acyl-carrier-protein] dehydratase (n-C4:0), EC 4.2.1.59
   (R)-3-Hydroxyacyl-[acyl-carrier protein] <=> H2O + But-2-enoyl-[acyl-carrier protein]  (cytosol)
   Genes: NZ_CP072018_1_2299

6. (3R)-3-Hydroxybutanoyl-[acyl-carrier-protein] hydro-lyase, EC 2.3.1.85, 2.3.1.86
   D-3-Hydroxyhexanoyl-[acp] <=> H2O + (2E)-Hexenoyl-[acp]  (cytosol)
   Genes: NZ_CP072018_1_2299 or NZ_CP072018_1_254 or NZ_CP072018_1_751

7. Hexanoyl-[acyl-carrier protein]:malonyl-CoA C-acyltransferase(decarboxylating, oxoacyl- and enoyl-reducing), EC 2.3.1.85, 2.3.1.86
   H+ + NADH + (2E)-Hexenoyl-[acp] => NAD + Hexanoyl-ACP  (cytosol)
   Genes: NZ_CP072018_1_101 or NZ_CP072018_1_254 or NZ_CP072018_1_751

8. (3R)-3-Hydroxypalmitoyl-[acyl-carrier-protein] hydro-lyase, EC 2.3.1.85, 2.3.1.86
   R-3-hydroxypalmitoyl-acyl-carrierprotein- <=> H2O + (2E)-Hexadecenoyl-[acp]  (cytosol)
   Genes: NZ_CP072018_1_2299 or NZ_CP072018_1_254 or NZ_CP072018_1_751

9. Hexadecanoyl-[acyl-carrier protein]:malonyl-CoA C-acyltransferase(decarboxylating, oxoacyl- and enoyl-reducing), EC 2.3.1.85, 2.3.1.86
   H+ + NADH + (2E)-Hexadecenoyl-[acp] => NAD + hexadecanoyl-acp  (cytosol)
   Genes: NZ_CP072018_1_101 or NZ_CP072018_1_254 or NZ_CP072018_1_751

10. trans hexadecenoyl-[acp] reductase, EC 1.3.1.9
   H+ + NADH + (2E)-Hexadecenoyl-[acp] => NAD + Palmitoyl-ACP  (cytosol)
   Genes: NZ_CP072018_1_101

11. (3R)-3-Hydroxybutanoyl-[acyl-carrier-protein] hydro-lyase, EC 2.3.1.85, 2.3.1.86
   (R)-3-Hydroxyoctanoyl-[acyl-carrier protein] => H2O + (2E)-Octenoyl-[acp]  (cytosol)
   Genes: NZ_CP072018_1_2299 or NZ_CP072018_1_254 or NZ_CP072018_1_751

12. Octanoyl-[acyl-carrier protein]:malonyl-CoA C-acyltransferase(decarboxylating, oxoacyl- and enoyl-reducing), EC 2.3.1.85, 2.3.1.86
   H+ + NADH + (2E)-Octenoyl-[acp] => NAD + Octanoyl-ACP  (cytosol)
   Genes: NZ_CP072018_1_101 or NZ_CP072018_1_254 or NZ_CP072018_1_751

13. (3R)-3-Hydroxypalmitoyl-[acyl-carrier-protein] hydro-lyase, EC 2.3.1.85, 2.3.1.86
   HMA <=> H2O + (2E)-Tetradecenoyl-[acp]  (cytosol)
   Genes: NZ_CP072018_1_2299 or NZ_CP072018_1_254 or NZ_CP072018_1_751

14. Tetradecanoyl-[acyl-carrier protein]:malonyl-CoA C-acyltransferase(decarboxylating, oxoacyl- and enoyl-reducing), EC 2.3.1.85, 2.3.1.86
   H+ + NADH + (2E)-Tetradecenoyl-[acp] => NAD + Myristoyl-ACP  (cytosol)
   Genes: NZ_CP072018_1_101 or NZ_CP072018_1_254 or NZ_CP072018_1_751

15. (3R)-3-Hydroxypalmitoyl-[acyl-carrier-protein]:NADP+ oxidoreductase, EC 2.3.1.85, 2.3.1.86
   NADP + R-3-hydroxypalmitoyl-acyl-carrierprotein- <=> H+ + NADPH + 3-oxohexadecanoyl-acp  (cytosol)
   Genes: NZ_CP072018_1_1170 or NZ_CP072018_1_254 or NZ_CP072018_1_751

16. (3R)-3-Hydroxyhexanoyl-[acyl-carrier-protein]:NADP+ oxidoreductase, EC 2.3.1.85, 2.3.1.86
   NADP + D-3-Hydroxyhexanoyl-[acp] <=> H+ + NADPH + 3-Oxohexanoyl-[acp]  (cytosol)
   Genes: NZ_CP072018_1_1170 or NZ_CP072018_1_254 or NZ_CP072018_1_751

17. (3R)-3-Hydroxydecanoyl-[acyl-carrier-protein]:NADP+ oxidoreductase, EC 2.3.1.85, 2.3.1.86
   H+ + NADPH + 3-oxodecanoyl-acp => NADP + (R)-3-Hydroxydecanoyl-[acyl-carrier protein]  (cytosol)
   Genes: NZ_CP072018_1_1170 or NZ_CP072018_1_254 or NZ_CP072018_1_751

18. (3R)-3-Hydroxybutanoyl-[acyl-carrier-protein] hydro-lyase, EC 2.3.1.85, 2.3.1.86
   (R)-3-Hydroxydecanoyl-[acyl-carrier protein] <=> H2O + (2E)-Decenoyl-[acp]  (cytosol)
   Genes: NZ_CP072018_1_2299 or NZ_CP072018_1_254 or NZ_CP072018_1_751

19. Decanoyl-[acyl-carrier protein]:malonyl-CoA C-acyltransferase(decarboxylating, oxoacyl- and enoyl-reducing), EC 2.3.1.85, 2.3.1.86
   H+ + NADH + (2E)-Decenoyl-[acp] => NAD + Decanoyl-ACP  (cytosol)
   Genes: NZ_CP072018_1_101 or NZ_CP072018_1_254 or NZ_CP072018_1_751

20. (3R)-3-Hydroxybutanoyl-[acyl-carrier protein]:NADP+ oxidoreductase, EC 2.3.1.85, 2.3.1.86
   NADP + (R)-3-Hydroxybutanoyl-[acyl-carrier protein] <=> H+ + NADPH + Acetoacetyl-ACP  (cytosol)
   Genes: NZ_CP072018_1_1170 or NZ_CP072018_1_254 or NZ_CP072018_1_751

21. (3R)-3-Hydroxydodecanoyl-[acyl-carrier-protein]:NADP+ oxidoreductase, EC 2.3.1.85, 2.3.1.86
   NADP + D-3-Hydroxydodecanoyl-[acp] <=> H+ + NADPH + 3-oxododecanoyl-acp  (cytosol)
   Genes: NZ_CP072018_1_1170 or NZ_CP072018_1_254 or NZ_CP072018_1_751

22. (3R)-3-Hydroxyoctanoyl-[acyl-carrier-protein]:NADP+ oxidoreductase, EC 2.3.1.85, 2.3.1.86
   NADP + (R)-3-Hydroxyoctanoyl-[acyl-carrier protein] <=> H+ + NADPH + 3-oxooctanoyl-acp  (cytosol)
   Genes: NZ_CP072018_1_1170 or NZ_CP072018_1_254 or NZ_CP072018_1_751

23. (3R)-3-Hydroxytetradecanoyl-[acyl-carrier-protein]:NADP+ oxidoreductase, EC 2.3.1.85, 2.3.1.86
   NADP + HMA <=> H+ + NADPH + 3-oxotetradecanoyl-acp  (cytosol)
   Genes: NZ_CP072018_1_1170 or NZ_CP072018_1_254 or NZ_CP072018_1_751

24. 4-methyl-3-oxo-hexanoyl-ACP:NADP+ oxidoreductase, EC 1.1.1.100
   H+ + NADPH + 4-methyl-3-oxo-hexanoyl-ACP <=> NADP + 4-methyl-3-hydroxy-hexanoyl-ACP  (cytosol)
   Genes: NZ_CP072018_1_1170

25. 6-methyl-3-oxo-octanoyl-ACP:NADP+ oxidoreductase, EC 1.1.1.100
   H+ + NADPH + 6-methyl-3-oxo-octanoyl-ACP <=> NADP + 6-methyl-3-hydroxy-octanoyl-ACP  (cytosol)
   Genes: NZ_CP072018_1_1170

26. 8-methyl-3-oxo-decanoyl-ACP:NADP+ oxidoreductase, EC 1.1.1.100
   H+ + NADPH + 8-methyl-3-oxo-decanoyl-ACP <=> NADP + 8-methyl-3-hydroxy-decanoyl-ACP  (cytosol)
   Genes: NZ_CP072018_1_1170

27. 10-methyl-3-oxo-dodecanoyl-ACP:NADP+ oxidoreductase, EC 1.1.1.100
   H+ + NADPH + 10-methyl-3-oxo-dodecanoyl-ACP <=> NADP + 10-methyl-3-hydroxy-dodecanoyl-ACP  (cytosol)
   Genes: NZ_CP072018_1_1170

28. 12-methyl-3-oxo-tetra-decanoyl-ACP:NADP+ oxidoreductase, EC 1.1.1.100
   H+ + NADPH + 12-methyl-3-oxo-tetra-decanoyl-ACP <=> NADP + 12-methyl-3-hydroxy-tetra-decanoyl-ACP  (cytosol)
   Genes: NZ_CP072018_1_1170

29. 14-methyl-3-oxo-hexa-decanoyl-ACP:NADP+ oxidoreductase, EC 1.1.1.100
   H+ + NADPH + 14-methyl-3-oxo-hexa-decanoyl-ACP <=> NADP + 14-methyl-3-hydroxy-hexa-decanoyl-ACP  (cytosol)
   Genes: NZ_CP072018_1_1170

30. 5-methyl-3-oxo-hexanoyl-ACP:NADP+ oxidoreductase, EC 1.1.1.100
   H+ + NADPH + 5-methyl-3-oxo-hexanoyl-ACP <=> NADP + 5-methyl-3-hydroxy-hexanoyl-ACP  (cytosol)
   Genes: NZ_CP072018_1_1170

31. 7-methyl-3-oxo-octanoyl-ACP:NADP+ oxidoreductase, EC 1.1.1.100
   H+ + NADPH + 7-methyl-3-oxo-octanoyl-ACP <=> NADP + 7-methyl-3-hydroxy-octanoyl-ACP  (cytosol)
   Genes: NZ_CP072018_1_1170

32. 9-methyl-3-oxo-decanoyl-ACP:NADP+ oxidoreductase, EC 1.1.1.100
   H+ + NADPH + 9-methyl-3-oxo-decanoyl-ACP <=> NADP + 9-methyl-3-hydroxy-decanoyl-ACP  (cytosol)
   Genes: NZ_CP072018_1_1170

33. 11-methyl-3-oxo-dodecanoyl-ACP:NADP+ oxidoreductase, EC 1.1.1.100
   H+ + NADPH + 11-methyl-3-oxo-dodecanoyl-ACP <=> NADP + 11-methyl-3-hydroxy-dodecanoyl-ACP  (cytosol)
   Genes: NZ_CP072018_1_1170

34. 13-methyl-3-oxo-tetra-decanoyl-ACP:NADP+ oxidoreductase, EC 1.1.1.100
   H+ + NADPH + 13-methyl-3-oxo-tetra-decanoyl-ACP <=> NADP + 13-methyl-3-hydroxy-tetra-decanoyl-ACP  (cytosol)
   Genes: NZ_CP072018_1_1170

35. 15-methyl-3-oxo-hexa-decanoyl-ACP:NADP+ oxidoreductase, EC 1.1.1.100
   H+ + NADPH + 15-methyl-3-oxo-hexa-decanoyl-ACP <=> NADP + 15-methyl-3-hydroxy-hexa-decanoyl-ACP  (cytosol)
   Genes: NZ_CP072018_1_1170

36. 4-methyl-3-oxo-pentanoyl-ACP:NADP+ oxidoreductase, EC 1.1.1.100
   H+ + NADPH + 4-methyl-3-oxo-pentanoyl-ACP <=> NADP + 4-methyl-3-hydroxy-pentanoyl-ACP  (cytosol)
   Genes: NZ_CP072018_1_1170

37. 6-methyl-3-oxo-heptanoyl-ACP:NADP+ oxidoreductase, EC 1.1.1.100
   H+ + NADPH + 6-methyl-3-oxo-heptanoyl-ACP <=> NADP + 6-methyl-3-hydroxy-heptanoyl-ACP  (cytosol)
   Genes: NZ_CP072018_1_1170

38. 8-methyl-3-oxo-nonanoyl-ACP:NADP+ oxidoreductase, EC 1.1.1.100
   H+ + NADPH + 8-methyl-3-oxo-nonanoyl-ACP <=> NADP + 8-methyl-3-hydroxy-nonanoyl-ACP  (cytosol)
   Genes: NZ_CP072018_1_1170

39. 10-methyl-3-oxo-undecanoyl-ACP:NADP+ oxidoreductase, EC 1.1.1.100
   H+ + NADPH + 10-methyl-3-oxo-undecanoyl-ACP <=> NADP + 10-methyl-3-hydroxy-undecanoyl-ACP  (cytosol)
   Genes: NZ_CP072018_1_1170

40. 12-methyl-3-oxo-tridecanoyl-ACP:NADP+ oxidoreductase, EC 1.1.1.100
   H+ + NADPH + 12-methyl-3-oxo-tridecanoyl-ACP <=> NADP + 12-methyl-3-hydroxy-tridecanoyl-ACP  (cytosol)
   Genes: NZ_CP072018_1_1170

41. 14-methyl-3-oxo-pentadecanoyl-ACP:NADP+ oxidoreductase, EC 1.1.1.100
   H+ + NADPH + 14-methyl-3-oxo-pentadecanoyl-ACP <=> NADP + 14-methyl-3-hydroxy-pentadecanoyl-ACP  (cytosol)
   Genes: NZ_CP072018_1_1170

42. 3-Hydroxyoctodecanoyl-ACP:NADP+ oxidoreductase, EC 1.1.1.100
   H+ + NADPH + 3-Oxooctodecanoyl-ACP <=> NADP + 3-Hydroxyoctodecanoyl-ACP  (cytosol)
   Genes: NZ_CP072018_1_1170

43. acyl-[acyl-carrier-protein]:NAD+ oxidoreductase, EC 1.3.1.9
   H+ + NADH + trans-2,3-Dehydroacyl-[acyl-carrier protein] => NAD + Acyl-[acyl-carrier protein]  (cytosol)
   Genes: NZ_CP072018_1_101

44. (3R)-3-Hydroxypalmitoyl-[acyl-carrier protein] hydro-lyase, EC 4.2.1.59
   R-3-hydroxypalmitoyl-acyl-carrierprotein- <=> H2O + 2-Hexadecenoyl-[acyl-carrier protein]  (cytosol)
   Genes: NZ_CP072018_1_2299

45. rxn07579, EC 1.3.1.9
   H+ + NADH + (2E)-Octadecenoyl-[acp] => NAD + Stearoyl-[acyl-carrier protein]  (cytosol)
   Genes: NZ_CP072018_1_101

46. 3-oxoacyl-[acyl-carrier-protein] reductase (n-C12:1), EC 1.1.1.100
   H+ + NADPH + 3-oxo-cis-dodec-5-enoyl-[acyl-carrier protein] <=> NADP + (R)-3-hydroxy-cis-dodec-5-enoyl-[acyl-carrier protein]  (cytosol)
   Genes: NZ_CP072018_1_1170

47. 3-hydroxyacyl-[acyl-carrier-protein] dehydratase (n-C12:1), EC 4.2.1.59
   (R)-3-hydroxy-cis-dodec-5-enoyl-[acyl-carrier protein] => H2O + trans-3-cis-5-dodecenoyl-[acyl-carrier protein]  (cytosol)
   Genes: NZ_CP072018_1_2299

48. enoyl-[acyl-carrier-protein] reductase (NADH) (n-C12:1), EC 1.3.1.9
   H+ + NADH + trans-3-cis-5-dodecenoyl-[acyl-carrier protein] <=> NAD + cis-dodec-5-enoyl-[acyl-carrier protein]  (cytosol)
   Genes: NZ_CP072018_1_101

49. 3-oxoacyl-[acyl-carrier-protein] reductase (n-C14:1), EC 1.1.1.100
   H+ + NADPH + 3-oxo-cis-myristol-7-eoyl-[acyl-carrier protein] <=> NADP + (R)-3-hydroxy-cis-myristol-7-eoyl-[acyl-carrier protein]  (cytosol)
   Genes: NZ_CP072018_1_1170

50. 3-hydroxyacyl-[acyl-carrier-protein] dehydratase (n-C14:1), EC 4.2.1.59
   (R)-3-hydroxy-cis-myristol-7-eoyl-[acyl-carrier protein] => H2O + trans-3-cis-7-myristoleoyl-[acyl-carrier protein]  (cytosol)
   Genes: NZ_CP072018_1_2299

51. enoyl-[acyl-carrier-protein] reductase (NADH) (n-C14:1), EC 1.3.1.9
   H+ + NADH + trans-3-cis-7-myristoleoyl-[acyl-carrier protein] <=> NAD + Tetradecenoyl-ACP  (cytosol)
   Genes: NZ_CP072018_1_101

52. 3-oxoacyl-[acyl-carrier-protein] reductase (n-C16:1), EC 1.1.1.100
   H+ + NADPH + 3-oxo-cis-palm-9-eoyl-[acyl-carrier protein] <=> NADP + (R)-3-hydroxy-cis-palm-9-eoyl-[acyl-carrier protein]  (cytosol)
   Genes: NZ_CP072018_1_1170

53. 3-hydroxyacyl-[acyl-carrier-protein] dehydratase (n-C16:1), EC 4.2.1.59
   (R)-3-hydroxy-cis-palm-9-eoyl-[acyl-carrier protein] => H2O + trans-3-cis-9-palmitoleoyl-[acyl-carrier protein]  (cytosol)
   Genes: NZ_CP072018_1_2299

54. enoyl-[acyl-carrier-protein] reductase (NADH) (n-C16:1), EC 1.3.1.9
   H+ + NADH + trans-3-cis-9-palmitoleoyl-[acyl-carrier protein] <=> NAD + Hexadecenoyl-ACP  (cytosol)
   Genes: NZ_CP072018_1_101

55. 3-oxoacyl-[acyl-carrier-protein] reductase (n-C18:0), EC 1.1.1.100
   H+ + NADPH + 3-Oxooctadecanoyl-[acyl-carrier protein] <=> NADP + R-3-Hydroxyoctadecanoyl-acyl-carrierprotein-  (cytosol)
   Genes: NZ_CP072018_1_1170

56. 3-hydroxyacyl-[acyl-carrier-protein] dehydratase (n-C18:0), EC 4.2.1.59
   R-3-Hydroxyoctadecanoyl-acyl-carrierprotein- => H2O + trans-octadec-2-enoyl-[acyl-carrier protein]  (cytosol)
   Genes: NZ_CP072018_1_2299

57. 3-oxoacyl-[acyl-carrier-protein] reductase (n-C18:1), EC 1.1.1.100
   H+ + NADPH + 3-oxo-cis-vacc-11-enoyl-[acyl-carrier protein] <=> NADP + (R)-3-hydroxy-cis-vacc-11-enoyl-[acyl-carrier protein]  (cytosol)
   Genes: NZ_CP072018_1_1170

58. 3-hydroxyacyl-[acyl-carrier-protein] dehydratase (n-C18:1), EC 4.2.1.59
   (R)-3-hydroxy-cis-vacc-11-enoyl-[acyl-carrier protein] => H2O + trans-3-cis-11-vacceoyl-[acyl-carrier protein]  (cytosol)
   Genes: NZ_CP072018_1_2299

59. enoyl-[acyl-carrier-protein] reductase (NADH) (n-C18:1), EC 1.3.1.9
   H+ + NADH + trans-3-cis-11-vacceoyl-[acyl-carrier protein] <=> NAD + Octadecenoyl-ACP  (cytosol)
   Genes: NZ_CP072018_1_101